One subsystem of 355276.3 (emmamglass/PATHGENN), a genome-scale metabolic model of Leptospira borgpetersenii serovar Hardjo-bovis str. L550: 4 reactions and 8 genes.
The model file names no subsystems; reactions are grouped by the subsystem or pathway that their identifiers have in BiGG, VMH, KEGG or MetaCyc, so a group may be only a fragment of its pathway.
Identifiers like lbj:LBJ_2282 are KEGG genes, often of other species, which seem to stand in for this genome's matching genes.

- Digalactosylceramide + H2O <-> beta D-Galactose + Cerebroside in the cytosol. Digalactosylceramide galactohydrolase (EC 3.2.1.22), encoded by lbj:LBJ_2282.
- Sulfatide + H2O <-> Sulfate + H+ + Cerebroside in the cytosol. Sulfatide sulfohydrolase (EC 3.1.6.1, 3.1.6.8), encoded by vir:X953_15095 or meku:HUW50_24125 or meku:HUW50_24170.
- Sphingomyelin + H2O <-> Ceramide + Phosphocholine + H+ in the cytosol. Sphingomyelin cholinephosphohydrolase (EC 3.1.4.12), encoded by lkm:EFP84_07675 or lst:LSS_20845 or lwl:FHG68_02890.
- Sphinganine + NADP <-> 3-Dehydrosphinganine + NADPH + H+ in the cytosol. Sphinganine Nadp 3 Oxidoreductase (EC 1.1.1.102), encoded by lbj:LBJ_0680.

Genes: lbj:LBJ_2282, lkm:EFP84_07675, lst:LSS_20845, lwl:FHG68_02890, lbj:LBJ_0680, vir:X953_15095, meku:HUW50_24125, meku:HUW50_24170

Subsystem: Sphingolipid metabolism